Path2Models BMID000000141892: Alanine, aspartate and glutamate metabolism
Organism: Buchnera aphidicola subsp. Acyrthosiphon pisum (strain Tuc7)
7 reactions and 18 genes.
The model assigns no subsystems; reactions are grouped by the KEGG pathway of their KEGG reaction, so a group may be only a fragment of its pathway. Arrows are two-way because the pipeline did not curate directions.

reaction | equation | compartment | EC | gene rule | PMID
N6-(1,2-dicarboxyethyl)AMP AMP-lyase (fumarate-forming) | AMP + fumarate(2-) ⇌ N(6)-(1,2-dicarboxylatoethyl)-AMP(4-) | intracellular | 4.3.2.2 | BUAPTUC7_260 or MetaCyc_BU263_MONOMER | -
IMP:L-aspartate ligase (GDP-forming) | H(+) + IMP(2-) + L-aspartate(1-) + GTP ⇌ 2 H(+) + GDP(2-) + N(6)-(1,2-dicarboxylatoethyl)-AMP(4-) + phosphate | intracellular | 6.3.4.4 | BUAPTUC7_560 or MetaCyc_BU566_MONOMER | -
hydrogen-carbonate:L-glutamine amido-ligase (ADP-forming, carbamate-phosphorylating) | H2O + 2 ATP + L-glutamine zwitterion + bicarbonate ⇌ 2 H(+) + carbamoyl phosphate(2-) + 2 ADP + L-glutamate + phosphate | intracellular | 6.3.5.5 | BUAPTUC7_143 or BUAPTUC7_144 or MetaCyc_BU144_MONOMER or MetaCyc_BU145_MONOMER | -
carbamoyl-phosphate:L-aspartate carbamoyltransferase | H(+) + N-carbamoyl-L-aspartate(2-) + phosphate ⇌ carbamoyl phosphate(2-) + L-aspartate(1-) | intracellular | 2.1.3.2 | BUAPTUC7_363 or BUAPTUC7_364 or MetaCyc_BU369_MONOMER or MetaCyc_BU370_MONOMER | -
L-Citrulline:L-aspartate ligase (AMP-forming) | H(+) + diphosphate(3-) + AMP + (N(omega)-L-arginino)succinate(1-) ⇌ L-citrulline zwitterion + ATP + L-aspartate(1-) | intracellular | 6.3.4.5 | BUAPTUC7_050 or MetaCyc_BU050_MONOMER | -
L-glutamine:D-fructose-6-phosphate isomerase (deaminating) | L-glutamine zwitterion + beta-D-fructofuranose 6-phosphate(2-) ⇌ 2-ammonio-2-deoxy-D-glucopyranose 6-phosphate(1-) + L-glutamate | intracellular | 2.6.1.16 | BUAPTUC7_026 or MetaCyc_BU026_MONOMER | -
2-(Nomega-L-arginino)succinate arginine-lyase (fumarate-forming) | L-argininium(1+) + fumarate(2-) ⇌ (N(omega)-L-arginino)succinate(1-) | intracellular | 4.3.2.1 | BUAPTUC7_051 or MetaCyc_BU051_MONOMER | -

Genes: BUAPTUC7_260, MetaCyc_BU263_MONOMER, BUAPTUC7_560, MetaCyc_BU566_MONOMER, BUAPTUC7_143, BUAPTUC7_144, MetaCyc_BU144_MONOMER, MetaCyc_BU145_MONOMER, BUAPTUC7_363, BUAPTUC7_364, MetaCyc_BU369_MONOMER, MetaCyc_BU370_MONOMER, BUAPTUC7_050, MetaCyc_BU050_MONOMER, BUAPTUC7_051, MetaCyc_BU051_MONOMER, BUAPTUC7_026, MetaCyc_BU026_MONOMER